Pentose and glucuronate interconversions in Staphylococcus aureus M1462
Subsystem of AGORA2 Staphylococcus aureus M1462, a genome-scale metabolic model of Staphylococcus aureus M1462, version 2.01. It holds 3 reactions and 3 genes.

1. L-arabinitol:NADP oxidoreductase (ABTOXy), EC 1.1.1.21
   L-arabinitol + Nicotinamide adenine dinucleotide phosphate <-> L-arabinose + proton + Nicotinamide adenine dinucleotide phosphate - reduced  (cytosol)
   Genes: U99_RS07515 or U99_RS13125

2. L-ribulose-5-phosphate 3-epimerase (RB5PE), EC 5.1.3.22, 5.-.-.-
   L-Ribulose 5-phosphate <-> L-Xylulose 5-phosphate  (cytosol)
   Genes: 1158495.3.1364_38.peg

3. UDPglucoseNAD+ oxidoreductase (UDPGDr), EC 1.1.1.22
   Water + 2 Nicotinamide adenine dinucleotide + UDPglucose <-> 3 proton + 2 Nicotinamide adenine dinucleotide - reduced + UDP-D-glucuronate  (cytosol)

Genes: U99_RS07515, U99_RS13125, 1158495.3.1364_38.peg